Path2Models BMID000000141785: Styrene degradation
Organism: Arthrobacter sp. (strain FB24)
5 reactions and 5 genes.
The model assigns no subsystems; reactions are grouped by the KEGG pathway of their KEGG reaction, so a group may be only a fragment of its pathway. Arrows are two-way because the pipeline did not curate directions.

1. R05404, EC 1.13.11.2
   H(+) + 2-Hydroxy-6-oxoocta-2,4,7-trienoate <=> dioxygen + 3-Vinylcatechol  (intracellular)
   Genes: Arth_3523
   KEGG R05404

2. 4-fumarylacetoacetate fumarylhydrolase, EC 3.7.1.2
   H2O + 4-fumarylacetoacetate(2-) <=> H(+) + acetoacetate + fumarate(2-)  (intracellular)
   Genes: MetaCyc_GHIF_2616_MONOMER
   KEGG R01364

3. acrylamide hydro-lyase, EC 4.2.1.66, 4.2.1.84
   H2O + acrylonitrile <=> acrylamide  (intracellular)
   KEGG R05379

4. R05551, EC 3.5.1.4, 3.5.1.49
   H2O + acrylamide <=> acrylate + NH4(+)  (intracellular)
   Genes: MetaCyc_GHIF_139_MONOMER or MetaCyc_GHIF_3745_MONOMER or MetaCyc_GHIF_1797_MONOMER
   KEGG R05551

5. Acrylonitrile aminohydrolase, EC 3.5.5.1, 3.5.5.5, 3.5.5.7
   H(+) + 2 H2O + acrylonitrile <=> H(+) + acrylate + NH4(+)  (intracellular)
   KEGG R05358

Genes: Arth_3523, MetaCyc_GHIF_139_MONOMER, MetaCyc_GHIF_3745_MONOMER, MetaCyc_GHIF_1797_MONOMER, MetaCyc_GHIF_2616_MONOMER